One subsystem of 199.901 (emmamglass/Bacterial_Pathogens_GENRE_Database), a genome-scale metabolic model of Campylobacter concisus: 6 reactions and 8 genes.
The model file names no subsystems; reactions are grouped by the subsystem or pathway that their identifiers have in BiGG, VMH, KEGG or MetaCyc, so a group may be only a fragment of its pathway.
Identifiers like cco:CCC13826_0434 are KEGG genes, often of other species, which seem to stand in for this genome's matching genes.

- FAD + L-Malate <=> Oxaloacetate + FADH2 in the cytosol. (S)-Malate:(acceptor) oxidoreductase (EC 1.1.5.4), encoded by cco:CCC13826_0434.
- (R)-S-Lactoylglutathione + H2O <=> GSH + D-Lactate + H+ in the cytosol. Glyoxalase Ii (EC 3.1.2.6), encoded by cco:CCC13826_2047 or haxi:HAALTHF_35130n or kbs:EPA93_32200.
- L-Lactate <=> D-Lactate in the cytosol. Lactate Racemase (EC 5.1.2.1), encoded by cco:CCC13826_1001.
- NADP + L-Malate <=> NADPH + CO2 + Pyruvate in the cytosol. Malate Dehydrogenase (Oxaloacetate Decarboxylating) (Nadp+) (EC 1.1.1.40), encoded by cco:CCC13826_0241.
- NTP + Pyruvate <=> NDP + Phosphoenolpyruvate + H+ in the cytosol. NTP:pyruvate O2-phosphotransferase (EC 2.7.1.40), encoded by cco:CCC13826_0964.
- H2O + Acetylphosphate => Phosphate + Acetate + H+ in the cytosol. Acylphosphatase (EC 3.6.1.7), encoded by lgs:LEGAS_1402.

Subsystem: Pyruvate metabolism